AGORA2 Escherichia coli P0301867 2: Glutathione metabolism
Organism: Escherichia coli P0301867 2
8 reactions and 13 genes.

1. (5-Glutamyl)-peptide:amino-acid 5-glutamyltransferase, EC 2.3.2.2
   L-3-Cyanoalanine + L-glutamate + H+ ⇌ gamma-Glutamyl-beta-cyanoalanine + H2O  (cytosol)
   Genes: ECP03018672_RS19370

2. (5-Glutamyl)-peptide:amino-acid 5-glutamyltransferase, EC 2.3.2.2
   L-3-Cyanoalanine + L-glutamate + 2 H+ → gamma-Glutamyl-3-aminopropiononitrile + CO2 + H2O  (cytosol)
   Genes: ECP03018672_RS19370

3. Alanyl Aminopeptidase (Cys-Gly), EC 3.4.11.1, 3.4.11.2, 3.4.11.23, 3.4.13.-, 3.4.13.18
   L-cysteinylglycine + H2O → L-cysteine + Glycine  (cytosol)
   Genes: ECP03018672_RS01180 or ECP03018672_RS24120 or ECP03018672_RS13380 or ECP03018672_RS05795 or ECP03018672_RS01795 or ECP03018672_RS04770 or ECP03018672_RS14050 or (ECP03018672_RS04770 or ECP03018672_RS24585)

4. Gamma-Glutamylcysteine Synthetase, EC 6.3.2.2
   ATP + L-cysteine + L-glutamate → ADP + gamma-L-Glutamyl-L-cysteine + H+ + phosphate  (cytosol)
   Genes: ECP03018672_RS14755

5. Glutathione Synthetase, EC 6.3.2.3
   ATP + gamma-L-Glutamyl-L-cysteine + Glycine → ADP + Reduced glutathione + H+ + phosphate  (cytosol)
   Genes: ECP03018672_RS16210

6. Glutathione Peroxidase, EC 1.11.1.9
   2 Reduced glutathione + Hydrogen peroxide → Oxidized glutathione + 2 H2O  (cytosol)
   Genes: ECP03018672_RS09860

7. glutathione disulfide reductase, EC 1.8.1.7
   2 Reduced glutathione + NADP+ ⇌ Oxidized glutathione + H+ + NADPH  (cytosol)
   Genes: ECP03018672_RS19685

8. Gamma-glutamyltransferase, EC 2.3.2.2
   L-cysteinylglycine + L-glutamate → Reduced glutathione + H2O  (cytosol)
   Genes: ECP03018672_RS19370